AGORA2 Helicobacter pylori GAM96Ai: Terpenoid backbone biosynthesis
Organism: Helicobacter pylori GAM96Ai
14 reactions and 10 genes.
Reactions are grouped by the subsystem they have in other AGORA2 strains.

reaction | equation | compartment | EC | gene rule | PMID
1-deoxy-D-xylulose 5-phosphate synthase | Glyceraldehyde 3-phosphate + H+ + Pyruvate => CO2 + 1-deoxy-D-xylulose 5-phosphate | cytoplasm | 4.1.3.37 | 1159058.3.715.peg | -
1-deoxy-D-xylulose reductoisomerase, reversible | 1-deoxy-D-xylulose 5-phosphate + H+ + NADPH <=> 2-C-methyl-D-erythritol 4-phosphate + NADP+ | cytoplasm | 1.1.1.267 | HMPREF1430_RS07075 or WP_001970222.1 | -
2-C-methyl-D-erythritol 4-phosphate cytidylyltransferase | 2-C-methyl-D-erythritol 4-phosphate + CTP + H+ => 4-(cytidine 5-diphospho)-2-C-methyl-D-erythritol + Diphosphate | cytoplasm | 2.7.7.60 | HMPREF1430_RS02380 | -
4-(cytidine 5-diphospho)-2-C-methyl-D-erythritol kinase | 4-(cytidine 5-diphospho)-2-C-methyl-D-erythritol + ATP => 2-phospho-4-(cytidine 5-diphospho)-2-C-methyl-D-erythritol + ADP + H+ | cytoplasm | 2.7.1.148 | HMPREF1430_RS03870 | -
2-C-methyl-D-erythritol 2,4-cyclodiphosphate synthase | 2-phospho-4-(cytidine 5-diphospho)-2-C-methyl-D-erythritol => 2-C-methyl-D-erythritol 2,4-cyclodiphosphate + CMP | cytoplasm | 4.6.1.12 | HMPREF1430_RS02380 | -
2C-methyl-D-erythritol 2,4 cyclodiphosphate dehydratase | 2-C-methyl-D-erythritol 2,4-cyclodiphosphate + NADH => 1-hydroxy-2-methyl-2-(E)-butenyl 4-diphosphate + H2O + NAD+ | cytoplasm | 1.17.7.1 | HMPREF1430_RS06005 | -
1-hydroxy-2-methyl-2-(E)-butenyl 4-diphosphate reductase (dmpp) | 1-hydroxy-2-methyl-2-(E)-butenyl 4-diphosphate + H+ + NADH => Dimethylallyl diphosphate + H2O + NAD+ | cytoplasm | 1.17.1.2 | WP_000403563.1 or HMPREF1430_RS06210 | -
4-hydroxy-3-methylbut-2-enyl diphosphate reductase (NADP), reversible | 1-hydroxy-2-methyl-2-(E)-butenyl 4-diphosphate + H+ + NADPH <=> Dimethylallyl diphosphate + H2O + NADP+ | cytoplasm | 1.17.1.2 | HMPREF1430_RS06210 or WP_000403563.1 | -
dimethylallyl-diphosphate:leachianone-G 2-dimethylallyltransferase | Dimethylallyl diphosphate + Leachianone G <=> Diphosphate + Sophoraflavanone G | cytoplasm | - | WP_025451167.1 or HMPREF1430_RS05200 | -
1-hydroxy-2-methyl-2-(E)-butenyl 4-diphosphate reductase (ipdp) | 1-hydroxy-2-methyl-2-(E)-butenyl 4-diphosphate + H+ + NADH => H2O + Isopentenyl diphosphate + NAD+ | cytoplasm | 1.17.1.2 | HMPREF1430_RS06210 or WP_000403563.1 | -
all-trans-Heptaprenyltransferase | all-trans-Heptaprenyl diphosphate + Isopentenyl diphosphate => all-trans-Octaprenyl diphosphate + Diphosphate | cytoplasm | 2.5.1.90 | - | -
trans-hexaprenyltranstransferase | all-trans-Hexaprenyl diphosphate + Isopentenyl diphosphate => all-trans-Heptaprenyl diphosphate + Diphosphate | cytoplasm | 2.5.1.30 | - | -
Hexaprenyl-pyrophosphate-synthase | Farnesyl diphosphate + 3 Isopentenyl diphosphate => all-trans-Hexaprenyl diphosphate + 3 Diphosphate | cytoplasm | 2.5.1.83 | - | -
isopentenyl-diphosphateNAD(P)+ oxidoreductase | 1-hydroxy-2-methyl-2-(E)-butenyl 4-diphosphate + H+ + NADPH => H2O + Isopentenyl diphosphate + NADP+ | cytoplasm | 1.17.1.2 | WP_000403563.1 or HMPREF1430_RS06210 | -

Genes: HMPREF1430_RS03870, WP_000403563.1, HMPREF1430_RS06210, HMPREF1430_RS07075, WP_001970222.1, 1159058.3.715.peg, WP_025451167.1, HMPREF1430_RS05200, HMPREF1430_RS06005, HMPREF1430_RS02380